bin2_IDBA_re-assembly_contigs.fa_assembly.RAST.mdl (vicru93/Community-scale-metabolic-modelling-in-AD): Citrate cycle (TCA cycle)
Organism: an organism or community that the file does not name
7 reactions and 11 genes.
The model file names no subsystems; reactions are grouped by the subsystem or pathway that their identifiers have in BiGG, VMH, KEGG or MetaCyc, so a group may be only a fragment of its pathway.

1. (S)-malate hydro-lyase (fumarate-forming) (rxn00799_c0), EC 4.2.1.2
   L-Malate <=> H2O + Fumarate  (cytosol)
   Genes: bin2_IDBA_re-assembly_contigs.fa_assembly.RAST.CDS.2613 and bin2_IDBA_re-assembly_contigs.fa_assembly.RAST.CDS.2613_mRNA
   Rhea 12463; KEGG R01082; MetaNetX MNXR99705

2. Isocitrate:NADP+ oxidoreductase (decarboxylating) (rxn01387_c0), EC 1.1.1.42
   NADP + Isocitrate <=> NADPH + H+ + Oxalosuccinate  (cytosol)
   Genes: bin2_IDBA_re-assembly_contigs.fa_assembly.RAST.CDS.1206 and bin2_IDBA_re-assembly_contigs.fa_assembly.RAST.CDS.1206_mRNA
   KEGG R01899; MetaNetX MNXR105340

3. oxalosuccinate carboxy-lyase (2-oxoglutarate-forming) (rxn00199_c0), EC 4.1.1.-, 1.1.1.42
   H+ + Oxalosuccinate => CO2 + 2-Oxoglutarate  (cytosol)
   Genes: bin2_IDBA_re-assembly_contigs.fa_assembly.RAST.CDS.1206 and bin2_IDBA_re-assembly_contigs.fa_assembly.RAST.CDS.1206_mRNA
   Rhea 19384; KEGG R00268; MetaNetX MNXR105305

4. 2-oxoglutarate:ferredoxin oxidoreductase (decarboxylating) (rxn14048_c0), EC 1.2.7.3
   CoA + 2-Oxoglutarate + 2 Oxidizedferredoxin => CO2 + H+ + Succinyl-CoA + 2 Reducedferredoxin  (cytosol)
   Genes: bin2_IDBA_re-assembly_contigs.fa_assembly.RAST.CDS.1587
   KEGG R01197; MetaNetX MNXR106859

5. isocitrate hydro-lyase (cis-aconitate-forming) (rxn01388_c0), EC 4.2.1.3
   Isocitrate <=> H2O + cis-Aconitate  (cytosol)
   Genes: bin2_IDBA_re-assembly_contigs.fa_assembly.RAST.CDS.2478_mRNA and bin2_IDBA_re-assembly_contigs.fa_assembly.RAST.CDS.2478
   Rhea 22147; KEGG R01900; MetaNetX MNXR95387

6. citrate hydro-lyase (cis-aconitate-forming) (rxn00974_c0), EC 4.2.1.4, 4.2.1.3
   Citrate <=> H2O + cis-Aconitate  (cytosol)
   Genes: bin2_IDBA_re-assembly_contigs.fa_assembly.RAST.CDS.2478_mRNA and bin2_IDBA_re-assembly_contigs.fa_assembly.RAST.CDS.2478
   Rhea 10231; KEGG R01325; MetaNetX MNXR95386

7. acetyl-CoA:oxaloacetate C-acetyltransferase (thioester-hydrolysing) (rxn00256_c0), EC 2.3.3.1, 2.3.3.16, 2.3.3.3, 4.1.3.7
   H2O + Acetyl-CoA + Oxaloacetate => CoA + H+ + Citrate  (cytosol)
   Genes: bin2_IDBA_re-assembly_contigs.fa_assembly.RAST.CDS.1972_mRNA and bin2_IDBA_re-assembly_contigs.fa_assembly.RAST.CDS.2279 and bin2_IDBA_re-assembly_contigs.fa_assembly.RAST.CDS.2279_mRNA and bin2_IDBA_re-assembly_contigs.fa_assembly.RAST.CDS.1972
   Rhea 16846, 16848; KEGG R00351; MetaNetX MNXR96920